Glycine, serine and threonine metabolism - Alpha proteobacterium HIMB59
KEGG pathway apc00260
Organism: Alpha proteobacterium HIMB59 (Prokaryotes > Bacteria > Alphaproteobacteria > unclassified Pelagibacteraceae)
Projected from a reference pathway through KEGG orthologs, so not all of it need apply to this organism.
Class: Metabolism > Amino acid metabolism

[Threonine biosynthesis, aspartate => homoserine => threonine (module M00018, complete in this genome)]
1. L-Aspartate => 4-Phospho-L-aspartate. ATP + L-Aspartate <=> ADP + 4-Phospho-L-aspartate (R00480, EC 2.7.2.4). Catalysed by aspartate kinase: HIMB59_00009190.
2. 4-Phospho-L-aspartate => L-Aspartate 4-semialdehyde. L-Aspartate 4-semialdehyde + Orthophosphate + NADP+ <=> 4-Phospho-L-aspartate + NADPH + H+ (R02291, EC 1.2.1.11). Catalysed by aspartate-semialdehyde dehydrogenase: HIMB59_00002870.
3. L-Aspartate 4-semialdehyde <=> L-Homoserine. L-Homoserine + NAD+ <=> L-Aspartate 4-semialdehyde + NADH + H+ (R01773, EC 1.1.1.3). Catalysed by homoserine dehydrogenase: HIMB59_00013950. Alternatively: L-Homoserine + NADP+ <=> L-Aspartate 4-semialdehyde + NADPH + H+ (R01775, EC 1.1.1.3). Catalysed by homoserine dehydrogenase: HIMB59_00013950.
4. L-Homoserine => O-Phospho-L-homoserine. ATP + L-Homoserine <=> ADP + O-Phospho-L-homoserine (R01771, EC 2.7.1.39). Catalysed by homoserine kinase type II: HIMB59_00007630.
5. O-Phospho-L-homoserine => L-Threonine. O-Phospho-L-homoserine + H2O <=> L-Threonine + Orthophosphate (R01466, EC 4.2.3.1). Catalysed by threonine synthase: HIMB59_00007600.

[Betaine degradation, bacteria, betaine => pyruvate (module M00975, partly present)]
1. Betaine => N,N-Dimethylglycine. Reaction R13016. No gene is listed for this step.
2. N,N-Dimethylglycine => Sarcosine. N,N-Dimethylglycine + Tetrahydrofolate + Oxygen <=> Sarcosine + 5,10-Methylenetetrahydrofolate + Hydrogen peroxide (R01564, EC 1.5.3.10). Catalysed by dimethylglycine oxidase: HIMB59_00006330.
3. Sarcosine => Glycine. Sarcosine + H2O + Oxygen <=> Glycine + Formaldehyde + Hydrogen peroxide (R00610, EC 1.5.3.1). Catalysed by sarcosine oxidase, subunit alpha: HIMB59_00006350; sarcosine oxidase, subunit beta: HIMB59_00006370; sarcosine oxidase, subunit delta: HIMB59_00006360; sarcosine oxidase, subunit gamma: HIMB59_00006340. Alternatively: Sarcosine + Tetrahydrofolate + Oxygen <=> Glycine + 5,10-Methylenetetrahydrofolate + Hydrogen peroxide (R12967, EC 1.5.3.24). Catalysed by sarcosine oxidase, subunit alpha: HIMB59_00006350; sarcosine oxidase, subunit beta: HIMB59_00006370; sarcosine oxidase, subunit delta: HIMB59_00006360; sarcosine oxidase, subunit gamma: HIMB59_00006340.
4. Glycine <=> L-Serine. 5,10-Methylenetetrahydrofolate + Glycine + H2O <=> Tetrahydrofolate + L-Serine (R00945, EC 2.1.2.1). Catalysed by glycine hydroxymethyltransferase: HIMB59_00014110.
5. L-Serine => Pyruvate. Reaction R00220. No gene is listed for this step.

[Serine biosynthesis, glycerate-3P => serine (module M00020, partly present)]
1. 3-Phospho-D-glycerate <=> 3-Phosphonooxypyruvate. 3-Phospho-D-glycerate + NAD+ <=> 3-Phosphonooxypyruvate + NADH + H+ (R01513, EC 1.1.1.95). Catalysed by D-3-phosphoglycerate dehydrogenase / 2-oxoglutarate reductase: HIMB59_00005440, HIMB59_00012080.
2. 3-Phosphonooxypyruvate <=> O-Phospho-L-serine. O-Phospho-L-serine + 2-Oxoglutarate <=> 3-Phosphonooxypyruvate + L-Glutamate (R04173, EC 2.6.1.52). Catalysed by phosphoserine aminotransferase: HIMB59_00012090.
3. O-Phospho-L-serine => L-Serine. Reaction R00582. No gene is listed for this step.

[Further reactions]
* Betaine => N,N-Dimethylglycine. Betaine + L-Homocysteine <=> N,N-Dimethylglycine + L-Methionine (R02821, EC 2.1.1.5). Catalysed by betaine-homocysteine S-methyltransferase: HIMB59_00001060, HIMB59_00005120, HIMB59_00005130.
* L-Cystathionine <=> L-Cysteine. L-Cystathionine + H2O <=> L-Cysteine + Ammonia + 2-Oxobutanoate (R01001, EC 4.4.1.1). Catalysed by cystathionine gamma-lyase: HIMB59_00004050.
* Choline => Betaine aldehyde. Choline + Acceptor <=> Betaine aldehyde + Reduced acceptor (R01025, EC 1.1.99.1). Catalysed by choline dehydrogenase: HIMB59_00013540.
* Dihydrolipoylprotein => Lipoylprotein. Dihydrolipoylprotein + NAD+ <=> Lipoylprotein + NADH + H+ (R03815, EC 1.8.1.4). Catalysed by dihydrolipoyl dehydrogenase: HIMB59_00012260.
* Glycine <=> Glyoxylate. Glycine + 2-Oxoglutarate <=> Glyoxylate + L-Glutamate (R00372, EC 2.6.1.44). Catalysed by alanine-glyoxylate transaminase / serine-glyoxylate transaminase / serine-pyruvate transaminase: HIMB59_00013910.
* Glycine => 5-Aminolevulinate. Succinyl-CoA + Glycine <=> 5-Aminolevulinate + CoA + CO2 (R00830, EC 2.3.1.37). Catalysed by 5-aminolevulinate synthase: HIMB59_00000610.
* L-Serine <=> Hydroxypyruvate. L-Serine + Pyruvate <=> Hydroxypyruvate + L-Alanine (R00585, EC 2.6.1.51). Catalysed by alanine-glyoxylate transaminase / serine-glyoxylate transaminase / serine-pyruvate transaminase: HIMB59_00013910.
* L-Serine <=> Glycine. L-Serine + Glyoxylate <=> Hydroxypyruvate + Glycine (R00588, EC 2.6.1.45). Catalysed by alanine-glyoxylate transaminase / serine-glyoxylate transaminase / serine-pyruvate transaminase: HIMB59_00013910.
* L-Serine => Phosphatidylserine. CDP-diacylglycerol + L-Serine <=> CMP + Phosphatidylserine (R01800, EC 2.7.8.8). Catalysed by CDP-diacylglycerol---serine O-phosphatidyltransferase: HIMB59_00014650.
* L-Serine => L-Tryptophan. L-Serine + Indoleglycerol phosphate <=> L-Tryptophan + D-Glyceraldehyde 3-phosphate + H2O (R02722, EC 4.2.1.20). Catalysed by tryptophan synthase alpha chain: HIMB59_00005970; tryptophan synthase beta chain: HIMB59_00005980; tryptophan synthase beta chain: HIMB59_00010600.
* D-Glycerate => 3-Phospho-D-glycerate. ATP + D-Glycerate <=> ADP + 3-Phospho-D-glycerate (R01514, EC 2.7.1.31). Catalysed by D-glycerate 3-kinase: HIMB59_00001200.
* 2-Phospho-D-glycerate <=> 3-Phospho-D-glycerate (R01518, EC 5.4.2.11). Catalysed by 2,3-bisphosphoglycerate-dependent phosphoglycerate mutase: HIMB59_00000170.

[Other genes on the map]
* HIMB59_00013390: folate-binding with glycine cleavage system aminomethyltransferase-like T-protein [K28979; EC 4.1.2.32]

[Modules complete in this genome]
* Threonine biosynthesis, aspartate => homoserine => threonine (M00018)
